AGORA2 Lactobacillus paracasei M36: Peptide metabolism
Organism: Lactobacillus paracasei M36
18 reactions and 4 genes.
Reactions are grouped by the subsystem they have in other AGORA2 strains.

reaction | equation | compartment | EC | gene rule | PMID
Hydrolysis of L-alanyl-L-aspartate | L-alanyl-L-aspartate + H2O ⇌ L-alanine + L-aspartate | cytoplasm | 3.4.11.23 | LCAM36_RS08520 or LCAM36_RS12870 or LCAM36_RS05610 or WP_003581411.1 | -
Hydrolysis of L-alanyl-L-glutamine | L-alanyl-L-glutamine + H2O ⇌ L-alanine + L-glutamine | cytoplasm | 3.4.11.23 | LCAM36_RS08520 or LCAM36_RS12870 or LCAM36_RS05610 or WP_003581411.1 | -
Hydrolysis of L-alanyl-L-glutamate | L-alanyl-L-glutamate + H2O ⇌ L-alanine + L-glutamate | cytoplasm | 3.4.11.23 | LCAM36_RS08520 or LCAM36_RS12870 or LCAM36_RS05610 or WP_003581411.1 | -
Hydrolysis of L-alanylglycine | L-alanylglycine + H2O ⇌ L-alanine + Glycine | cytoplasm | 3.4.11.23 | LCAM36_RS08520 or LCAM36_RS05610 or LCAM36_RS12870 or WP_003581411.1 | -
Hydrolysis of L-alanyl-L-histidine | L-alanyl-L-histidine + H2O ⇌ L-alanine + L-histidine | cytoplasm | 3.4.11.23 | LCAM36_RS08520 or LCAM36_RS05610 or LCAM36_RS12870 or WP_003581411.1 | -
Hydrolysis of L-alanyl-L-leucine | L-alanyl-L-leucine + H2O ⇌ L-alanine + L-leucine | cytoplasm | 3.4.11.23 | LCAM36_RS08520 or LCAM36_RS12870 or LCAM36_RS05610 or WP_003581411.1 | -
Hydrolysis of L-alanyl-L-threonine | L-alanyl-L-threonine + H2O ⇌ L-alanine + L-threonine | cytoplasm | 3.4.11.23 | LCAM36_RS08520 or LCAM36_RS12870 or LCAM36_RS05610 or WP_003581411.1 | -
Hydrolysis of L-methionyl-L-alanine | H2O + L-methionyl-L-alanine ⇌ L-alanine + L-methionine | cytoplasm | 3.4.11.23 | LCAM36_RS08520 or LCAM36_RS05610 or LCAM36_RS12870 or WP_003581411.1 | -
Hydrolysis of Glycyl-L-methionine | Glycyl-L-methionine + H2O ⇌ Glycine + L-methionine | cytoplasm | 3.4.11.23 | LCAM36_RS08520 or LCAM36_RS05610 or LCAM36_RS12870 or WP_003581411.1 | -
Hydrolysis of Glycyl-L-asparagine | Glycyl-L-asparagine + H2O ⇌ L-asparagine + Glycine | cytoplasm | 3.4.11.23 | LCAM36_RS08520 or LCAM36_RS12870 or LCAM36_RS05610 or WP_003581411.1 | -
Hydrolysis of Glycyl-L-aspartate | Glycyl-L-aspartate + H2O ⇌ L-aspartate + Glycine | cytoplasm | 3.4.11.23 | LCAM36_RS08520 or LCAM36_RS05610 or LCAM36_RS12870 or WP_003581411.1 | -
Hydrolysis of Glycyl-L-glutamine | Glycyl-L-glutamine + H2O ⇌ L-glutamine + Glycine | cytoplasm | 3.4.11.23 | LCAM36_RS08520 or LCAM36_RS05610 or LCAM36_RS12870 or WP_003581411.1 | -
Hydrolysis of Glycyl-L-glutamate | Glycyl-L-glutamate + H2O ⇌ L-glutamate + Glycine | cytoplasm | 3.4.11.23 | LCAM36_RS08520 or LCAM36_RS12870 or LCAM36_RS05610 or WP_003581411.1 | -
Hydrolysis of Glycylleucine | Glycylleucine + H2O ⇌ Glycine + L-leucine | cytoplasm | 3.4.11.2 | LCAM36_RS08520 or LCAM36_RS12870 or LCAM36_RS05610 or WP_003581411.1 | -
Hydrolysis of Glycylphenylalanine | Glycylphenylalanine + H2O ⇌ Glycine + L-phenylalanine | cytoplasm | 3.4.11.2 | LCAM36_RS08520 or LCAM36_RS05610 or LCAM36_RS12870 or WP_003581411.1 | -
Hydrolysis of Prolylglycine | Glycylproline + H2O ⇌ Glycine + L-proline | cytoplasm | 3.4.13.18 | LCAM36_RS08520 or LCAM36_RS05610 or LCAM36_RS12870 or WP_003581411.1 | -
Hydrolysis of Glycyl-L-tyrosine | Glycyl-L-tyrosine + H2O ⇌ Glycine + L-tyrosine | cytoplasm | 3.4.11.23 | LCAM36_RS08520 or LCAM36_RS12870 or LCAM36_RS05610 or WP_003581411.1 | -
Gly-Cys aminopeptidase | Gly-Cys + H2O → L-cysteine + Glycine | cytoplasm | - | LCAM36_RS08520 or LCAM36_RS05610 or LCAM36_RS12870 or WP_003581411.1 | -